Purine catabolism in Salmonella enterica subsp enterica serovar Enteritidis str 648899 3 17
Subsystem of AGORA2 Salmonella enterica subsp enterica serovar Enteritidis str 648899 3 17, a genome-scale metabolic model of Salmonella enterica subsp enterica serovar Enteritidis str 648899 3 17, version 2.01. It holds 17 reactions and 24 genes.

- 5-amino-1-(5-phospho-D-ribosyl)imidazole-4-carboxylate + H+ => 5-amino-1-(5-phospho-D-ribosyl)imidazole + CO2 in the cytosol. 5aizc decarboxylase (EC 4.1.1.21), encoded by (SEEE9317_RS32005 and SEEE9317_RS32010) or SEEE9317_RS32005 or SEEE9317_RS32010.
- 5-Hydroxyisourate + H2O <=> 5-Hydroxy-2-oxo-4-ureido-2,5-dihydro-1H-imidazole-5-carboxylate + H+ in the cytosol. 5-Hydroxyisourate amidohydrolase, encoded by SEEE9317_RS38980 or WP_000459957.1 or WP_001709667.1.
- Adenosine + H2O + H+ => Inosine + Ammonium in the cytosol. Adenosine Deaminase (EC 3.5.4.4), encoded by SEEE9317_RS25435 or WP_001718470.1.
- Inosine + phosphate <=> Hypoxanthine + alpha-D-Ribose 1-phosphate in the cytosol. Purine-Nucleoside Phosphorylase (Inosine) (EC 2.4.2.1, 2.4.2.15), encoded by SEEE9317_RS29110 or SEEE9317_RS46065 or (WP_001119748.1 or WP_000224865.1).
- Deoxyinosine + phosphate <=> 2-Deoxy-D-ribose 1-phosphate + Hypoxanthine in the cytosol. Purine-Nucleoside Phosphorylase (Deoxyinosine) (EC 2.4.2.1, 2.4.2.4), encoded by SEEE9317_RS29110 or SEEE9317_RS46065 or (WP_001119748.1 or WP_000224865.1).
- 2-deoxyadenosine + phosphate <=> 2-Deoxy-D-ribose 1-phosphate + Adenine in the cytosol. Purine-Nucleoside Phosphorylase (Deoxyadenosine) (EC 2.4.2.1), encoded by SEEE9317_RS29110 or SEEE9317_RS46065 or (WP_000224865.1 or WP_001119748.1).
- Deoxyguanosine + phosphate <=> 2-Deoxy-D-ribose 1-phosphate + Guanine in the cytosol. Purine-Nucleoside Phosphorylase (Deoxyguanosine) (EC 2.4.2.1, 2.4.2.4), encoded by SEEE9317_RS29110 or SEEE9317_RS46065 or (WP_001119748.1 or WP_000224865.1).
- Guanine + H2O + H+ => Ammonium + Xanthine in the cytosol. Guanine Deaminase (EC 3.5.4.3), encoded by SEEE9317_RS25435 or WP_001718470.1.
- 5-Phospho-alpha-D-ribose 1-diphosphate + Xanthine => Diphosphate + Xanthosine 5-phosphate in the cytosol. xanthine phosphoribosyltransferase (EC 2.4.2.22, 2.4.2.8), encoded by SEEE9317_RS45455 or SEEE9317_RS34590 or WP_001292018.1.
- Guanosine + phosphate <=> Guanine + alpha-D-Ribose 1-phosphate in the cytosol. Purine-Nucleoside Phosphorylase (Guanosine) (EC 2.4.2.1, 2.4.2.15), encoded by SEEE9317_RS29110 or SEEE9317_RS46065 or (WP_000224865.1 or WP_001119748.1).
- Nebularine + phosphate <=> Purine + alpha-D-Ribose 1-phosphate in the cytosol. Purine nucleoside:orthophosphate ribosyltransferase, encoded by WP_001119748.1 or WP_000224865.1.
- Adenosine + H2O => Adenine + D-ribose in the cytosol. adenosine hydrolase (EC 3.2.2.8), encoded by SEEE9317_RS28730.
- Allantoin + H2O => allantoate + H+ in the cytosol. allantoinase (EC 3.5.2.5), encoded by SEEE9317_RS31955.
- allantoate + H2O <=> (-)-Ureidoglycolate + Urea in the cytosol. Allantoate amidinohydrolase (EC 3.5.3.4), encoded by WP_000195683.1.
- NAD+ + (-)-Ureidoglycolate => H+ + NADH + Oxalureate in the cytosol. ureidoglycolate dehydrogenase (EC 1.1.1.154), encoded by (SEEE9317_RS31980 or WP_000104231.1 or WP_000703943.1) or (SEEE9317_RS31980 or WP_000703943.1 or WP_000104231.1).
- NADP+ + (-)-Ureidoglycolate <=> H+ + NADPH + Oxalureate in the cytosol. (S)-urdglyc[c]:nad[c]P+ oxidoreductase (EC 1.1.1.154), encoded by (WP_000104231.1 or WP_000703943.1 or SEEE9317_RS31980) or (SEEE9317_RS31980 or WP_000703943.1 or WP_000104231.1).
- H2O + IMP => Inosine + phosphate in the cytosol. 5-Nucleotidase (IMP) (EC 3.1.3.5, 3.1.3.99), encoded by SEEE9317_RS31120 or SEEE9317_RS28820 or SEEE9317_RS31815 or SEEE9317_RS47490.

Genes: SEEE9317_RS32005, SEEE9317_RS32010, SEEE9317_RS38980, WP_000459957.1, WP_001709667.1, SEEE9317_RS25435, WP_001718470.1, SEEE9317_RS28730, WP_000195683.1, SEEE9317_RS31955, SEEE9317_RS31120, SEEE9317_RS28820, SEEE9317_RS31815, SEEE9317_RS47490, WP_001119748.1, WP_000224865.1, SEEE9317_RS29110, SEEE9317_RS46065, SEEE9317_RS31980, WP_000104231.1, WP_000703943.1, SEEE9317_RS45455, SEEE9317_RS34590, WP_001292018.1